Membrane Lipid Metabolism in Escherichia coli Nissle 1917 (genome 316435.58)
Subsystem of BiGGr 316435_58, a genome-scale metabolic model of Escherichia coli Nissle 1917 (genome 316435.58). It holds 29 reactions and 10 genes.
The model file names no subsystems; reactions are grouped by the subsystem or pathway that their identifiers have in BiGG, VMH, KEGG or MetaCyc, so a group may be only a fragment of its pathway.

1. 3-cis-2-trans-enoyl-CoA isomerase (CTECOAI8), EC 5.3.3.8
   oleoyl-CoA(4-) <=> trans-2-octadecenoyl-CoA(4-)  (cytosol)
   Genes: KGLFJDOJ_02619

2. 3-hydroxyacyl-CoA dehydratase (3-hydroxyoctadecanoyl-CoA) (ECOAH8), EC 4.2.1.134, 4.2.1.17
   (3S)-3-hydroxyoctadecanoyl-CoA(4-) <=> H2O + trans-2-octadecenoyl-CoA(4-)  (cytosol)
   Genes: KGLFJDOJ_01025 or KGLFJDOJ_02619

3. 3-cis-2-trans-enoyl-CoA isomerase (CTECOAI6), EC 5.3.3.8
   (9Z)-myristoleoyl-CoA(4-) <=> trans-tetradec-2-enoyl-CoA(4-)  (cytosol)
   Genes: KGLFJDOJ_02619

4. 3-hydroxyacyl-CoA dehydratase (3-hydroxytetradecanoyl-CoA) (ECOAH6), EC 4.2.1.17, 4.2.1.74
   (S)-3-hydroxytetradecanoyl-CoA(4-) <=> H2O + trans-tetradec-2-enoyl-CoA(4-)  (cytosol)
   Genes: KGLFJDOJ_01025 or KGLFJDOJ_02619

5. 3-cis-2-trans-enoyl-CoA isomerase (CTECOAI7), EC 5.3.3.8
   palmitoleoyl-CoA(4-) <=> (E)-hexadec-2-enoyl-CoA(4-)  (cytosol)
   Genes: KGLFJDOJ_02619

6. 3-hydroxyacyl-CoA dehydratase (3-hydroxyhexadecanoyl-CoA) (ECOAH7), EC 4.2.1.17, 4.2.1.74
   (S)-3-hydroxypalmitoyl-CoA(4-) <=> H2O + (E)-hexadec-2-enoyl-CoA(4-)  (cytosol)
   Genes: KGLFJDOJ_01025 or KGLFJDOJ_02619

7. 3-hydroxyacyl-CoA dehydratase (3-hydroxydecanoyl-CoA) (ECOAH4), EC 4.2.1.17, 4.2.1.74
   (S)-3-hydroxydecanoyl-CoA(4-) <=> trans-dec-2-enoyl-CoA(4-) + H2O  (cytosol)
   Genes: KGLFJDOJ_01025 or KGLFJDOJ_02619

8. acetyl-CoA carboxylase (ACCOAC), EC 6.4.1.2
   acetyl-CoA(4-) + ATP(4-) + hydrogencarbonate => ADP(3-) + hydron + malonyl-CoA(5-) + phosphate  (cytosol)
   Genes: KGLFJDOJ_01001 and KGLFJDOJ_01968 and KGLFJDOJ_01969 and KGLFJDOJ_03449

9. 3-hydroxyacyl-CoA dehydrogenase (3-oxotetradecanoyl-CoA) (HACD6i), EC 1.1.1.211, 1.1.1.35
   3-oxotetradecanoyl-CoA(4-) + hydron + NADH(2-) <=> (S)-3-hydroxytetradecanoyl-CoA(4-) + NAD(1-)  (cytosol)
   Genes: KGLFJDOJ_02619 or KGLFJDOJ_01025

10. 3-hydroxyacyl-CoA dehydrogenase (3-oxodecanoyl-CoA) (HACD4), EC 1.1.1.211, 1.1.1.35
   3-oxodecanoyl-CoA(4-) + hydron + NADH(2-) <=> (S)-3-hydroxydecanoyl-CoA(4-) + NAD(1-)  (cytosol)
   Genes: KGLFJDOJ_02619 or KGLFJDOJ_01025

11. 3-hydroxyacyl-CoA dehydrogenase (3-oxododecanoyl-CoA) (HACD5), EC 1.1.1.211, 1.1.1.35
   3-oxolauroyl-CoA(4-) + hydron + NADH(2-) <=> (S)-3-hydroxylauroyl-CoA(4-) + NAD(1-)  (cytosol)
   Genes: KGLFJDOJ_02619 or KGLFJDOJ_01025

12. 3-hydroxyacyl-CoA dehydratase (3-hydroxydodecanoyl-CoA) (ECOAH5), EC 4.2.1.17, 4.2.1.74
   (S)-3-hydroxylauroyl-CoA(4-) <=> trans-dodec-2-enoyl-CoA(4-) + H2O  (cytosol)
   Genes: KGLFJDOJ_01025 or KGLFJDOJ_02619

13. 3-hydroxyacyl-CoA dehydrogenase (3-oxohexadecanoyl-CoA) (HACD7), EC 1.1.1.211, 1.1.1.35
   3-oxopalmitoyl-CoA(4-) + hydron + NADH(2-) <=> (S)-3-hydroxypalmitoyl-CoA(4-) + NAD(1-)  (cytosol)
   Genes: KGLFJDOJ_01025 or KGLFJDOJ_02619

14. 3-hydroxyacyl-CoA dehydrogenase (acetoacetyl-CoA) (HACD1i), EC 1.1.1.35
   acetoacetyl-CoA(4-) + hydron + NADH(2-) <=> (S)-3-hydroxybutanoyl-CoA(4-) + NAD(1-)  (cytosol)
   Genes: KGLFJDOJ_02619 or KGLFJDOJ_01025

15. 3-hydroxyacyl-CoA dehydratase (3-hydroxybutanoyl-CoA) (ECOAH1), EC 4.2.1.150, 4.2.1.17, 4.2.1.55
   (S)-3-hydroxybutanoyl-CoA(4-) <=> crotonoyl-CoA(4-) + H2O  (cytosol)
   Genes: KGLFJDOJ_01025 or KGLFJDOJ_02619

16. 3-hydroxyacyl-CoA dehydrogenase (3-oxohexanoyl-CoA) (HACD2i), EC 1.1.1.211, 1.1.1.35
   3-oxohexanoyl-CoA(4-) + hydron + NADH(2-) <=> (S)-3-hydroxyhexanoyl-CoA(4-) + NAD(1-)  (cytosol)
   Genes: KGLFJDOJ_02619 or KGLFJDOJ_01025

17. 3-hydroxyacyl-CoA dehydratase (3-hydroxyhexanoyl-CoA) (ECOAH2), EC 4.2.1.17, 4.2.1.74
   (S)-3-hydroxyhexanoyl-CoA(4-) <=> H2O + trans-hex-2-enoyl-CoA(4-)  (cytosol)
   Genes: KGLFJDOJ_01025 or KGLFJDOJ_02619

18. 3-hydroxyacyl-CoA dehydrogenase (3-oxooctanoyl-CoA) (HACD3), EC 1.1.1.211, 1.1.1.35
   3-oxooctanoyl-CoA(4-) + hydron + NADH(2-) <=> (S)-3-hydroxyoctanoyl-CoA(4-) + NAD(1-)  (cytosol)
   Genes: KGLFJDOJ_02619 or KGLFJDOJ_01025

19. 3-hydroxyacyl-CoA dehydratase (3-hydroxyoctanoyl-CoA) (ECOAH3), EC 4.2.1.17, 4.2.1.74
   (S)-3-hydroxyoctanoyl-CoA(4-) <=> H2O + trans-oct-2-enoyl-CoA(4-)  (cytosol)
   Genes: KGLFJDOJ_01025 or KGLFJDOJ_02619

20. 3-hydroxyacyl-CoA dehydrogenase (3-oxooctadecanoyl-CoA), peroxisomal (HACD8), EC 1.1.1.35
   3-oxooctadecanoyl-CoA(4-) + hydron + NADH(2-) <=> (3S)-3-hydroxyoctadecanoyl-CoA(4-) + NAD(1-)  (cytosol)
   Genes: KGLFJDOJ_02619 or KGLFJDOJ_01025

21. acetyl-CoA C-acyltransferase (tetradecanoyl-CoA) (r) (ACACT12)
   acetyl-CoA(4-) + myristoyl-CoA(4-) <=> 3-oxopalmitoyl-CoA(4-) + coenzyme A(4-)  (cytosol)
   Genes: KGLFJDOJ_01026 or KGLFJDOJ_02618

22. acetyl-CoA C-acyltransferase (butanoyl-CoA) (r) (ACACT2r), EC 2.3.1.16, 2.3.1.9
   acetyl-CoA(4-) + butyryl-CoA(4-) <=> 3-oxohexanoyl-CoA(4-) + coenzyme A(4-)  (cytosol)
   Genes: KGLFJDOJ_01026 or KGLFJDOJ_02618

23. acetyl-CoA C-acyltransferase (hexanoyl-CoA) (r) (ACACT3r), EC 2.3.1.9
   acetyl-CoA(4-) + hexanoyl-CoA(4-) <=> 3-oxooctanoyl-CoA(4-) + coenzyme A(4-)  (cytosol)
   Genes: KGLFJDOJ_01026 or KGLFJDOJ_02618

24. acetyl-CoA C-acyltransferase (octanoyl-CoA) (r) (ACACT4r), EC 2.3.1.16, 2.3.1.9
   acetyl-CoA(4-) + octanoyl-CoA(4-) <=> 3-oxodecanoyl-CoA(4-) + coenzyme A(4-)  (cytosol)
   Genes: KGLFJDOJ_01026 or KGLFJDOJ_02618

25. acetyl-CoA C-acyltransferase (decanoyl-CoA) (r) (ACACT5r), EC 2.3.1.9
   acetyl-CoA(4-) + decanoyl-CoA(4-) <=> 3-oxolauroyl-CoA(4-) + coenzyme A(4-)  (cytosol)
   Genes: KGLFJDOJ_02618 or KGLFJDOJ_01026

26. acetyl-CoA C-acyltransferase (dodecanoyl-CoA) (r) (ACACT9)
   acetyl-CoA(4-) + lauroyl-CoA(4-) <=> 3-oxotetradecanoyl-CoA(4-) + coenzyme A(4-)  (cytosol)
   Genes: KGLFJDOJ_01026 or KGLFJDOJ_02618

27. acetyl-CoA C-acetyltransferase (ACACT1r), EC 2.3.1.9
   2 acetyl-CoA(4-) <=> acetoacetyl-CoA(4-) + coenzyme A(4-)  (cytosol)
   Genes: KGLFJDOJ_00913 or KGLFJDOJ_01026 or KGLFJDOJ_02618

28. acetyl-CoA acyltransferase (hexadecanoyl-CoA), (r) (ACACT8r)
   3-oxooctadecanoyl-CoA(4-) + coenzyme A(4-) <=> acetyl-CoA(4-) + palmitoyl-CoA(4-)  (cytosol)
   Genes: KGLFJDOJ_01026 or KGLFJDOJ_02618

29. acetyl-CoA:oxalate CoA-transferase (ACOXT)
   acetyl-CoA(4-) + oxalate(2-) <=> acetate + oxalyl-CoA(5-)  (cytosol)
   Genes: KGLFJDOJ_01044